Lipopolysaccharide Biosynthesis / Recycling in Mameliella alba CGMCC 1 7290
Subsystem of EMBL GEMs Mameliella alba CGMCC 1 7290, a genome-scale metabolic model of Mameliella alba CGMCC 1 7290. It holds 19 reactions and 13 genes.
The model file names no subsystems; reactions are grouped by the subsystem or pathway that their identifiers have in BiGG, VMH, KEGG or MetaCyc, so a group may be only a fragment of its pathway.

- D-Arabinose 5-phosphate + H2O + Phosphoenolpyruvate → 3-Deoxy-D-manno-octulosonate 8-phosphate + Phosphate in the cytosol. 3-deoxy -D-manno-octulosonic -acid 8-phosphate synthase (EC 2.5.1.55), encoded by WP_074622010.1.
- H2O + 3-Deoxy-D-manno-octulosonate 8-phosphate → 3-Deoxy-D-manno-2-octulosonate + Phosphate in the cytosol. 3-deoxy-manno-octulosonate-8-phosphatase (EC 3.1.3.45), no gene assigned.
- CTP + 3-Deoxy-D-manno-2-octulosonate → CMP-3-deoxy-D-manno-octulosonate + Diphosphate in the cytosol. 3-deoxy-manno-octulosonate cytidylyltransferase (EC 2.7.7.38), encoded by WP_074622009.1.
- CMP-3-deoxy-D-manno-octulosonate + 2,3,2'3'-Tetrakis(beta-hydroxymyristoyl)-D-glucosaminyl-1,6-beta-D-glucosamine 1,4'-bisphosphate → CMP + H+ + KDO-lipid IV(A) in the cytosol. 3-deoxy-D-manno-octulosonic acid transferase (EC 2.4.99.12), encoded by WP_074621819.1.
- CMP-3-deoxy-D-manno-octulosonate + KDO-lipid IV(A) → CMP + H+ + KDO(2)-lipid IV(A) in the cytosol. 3-deoxy-D-manno-octulosonic acid transferase (EC 2.4.99.13), encoded by WP_074621819.1.
- Dodecanoyl-ACP (n-C12:0ACP) + KDO(2)-lipid IV(A) → Acyl carrier protein + KDO(2)-lipid IV(A) with laurate in the cytosol. Endotoxin Synthesis (lauroyl transferase) (EC 2.3.1.241), encoded by WP_083342137.1.
- (R)-3-Hydroxytetradecanoyl-[acyl-carrier protein] + UDP-N-acetyl-D-glucosamine ⇌ Acyl carrier protein + UDP-3-O-(3-hydroxytetradecanoyl)-N-acetylglucosamine in the cytosol. UDP-N-acetylglucosamine acyltransferase (EC 2.3.1.129), encoded by WP_074620676.1 or (WP_043143437.1 and WP_074620676.1).
- H2O + UDP-3-O-(3-hydroxytetradecanoyl)-N-acetylglucosamine → Acetate + UDP-3-O-(3-hydroxytetradecanoyl)-D-glucosamine in the cytosol. UDP-3-O-acetylglucosamine deacetylase (EC 3.5.1.108), encoded by WP_043137900.1.
- (R)-3-Hydroxytetradecanoyl-[acyl-carrier protein] + UDP-3-O-(3-hydroxytetradecanoyl)-D-glucosamine → Acyl carrier protein + H+ + UDP-2,3-bis(3-hydroxytetradecanoyl)glucosamine in the cytosol. UDP-3-O-(3-hydroxymyristoyl)glucosamine acyltransferase (EC 2.3.1.191), encoded by WP_074620928.1.
- 2,3-Bis(3-hydroxytetradecanoyl)-beta-D-glucosaminyl 1-phosphate + UDP-2,3-bis(3-hydroxytetradecanoyl)glucosamine → H+ + Lipid A Disaccharide + UDP in the cytosol. Lipid A disaccaride synthase (EC 2.4.1.182), encoded by WP_074620488.1.
- ATP + Lipid A Disaccharide → ADP + H+ + 2,3,2'3'-Tetrakis(beta-hydroxymyristoyl)-D-glucosaminyl-1,6-beta-D-glucosamine 1,4'-bisphosphate in the cytosol. Tetraacyldisaccharide 4'kinase (EC 2.7.1.130), encoded by WP_074621104.1.
- H2O + UDP-2,3-bis(3-hydroxytetradecanoyl)glucosamine → 2 H+ + 2,3-Bis(3-hydroxytetradecanoyl)-beta-D-glucosaminyl 1-phosphate + UMP in the cytosol. UDP-sugar hydrolase (EC 3.6.1.54), encoded by WP_083342252.1.
- KDO(2)-lipid IV(A) with laurate + Myristoyl-ACP (n-C14:0ACP) → Acyl carrier protein + KDO(2)-lipid (A) in the cytosol. Endotoxin Synthesis (myristoyl transferase) (EC 2.3.1.243), no gene assigned.
- ATP [cytosol] + H2O [cytosol] + KDO(2)-lipid (A) [cytosol] → ADP [cytosol] + H+ [cytosol] + Phosphate [cytosol] + KDO(2)-lipid (A) [periplasm]. Lipid A transport via ABC system (periplasm), encoded by WP_074622679.1 or WP_083342311.1.
- KDO(2)-lipid (A) [periplasm] → KDO(2)-lipid (A) [extracellular space]. Lipid A transport via vector (periplasm to extracellular), no gene assigned.
- Undecaprenyl phosphate + UDPgalactose → UMP + Undecaprenyl-diphosphate-galactose in the cytosol. Galactosyltransferase LPS O antigen biosynthesis, no gene assigned.
- DTDP-L-rhamnose + Undecaprenyl-diphosphate-galactose → DTDP + H+ + Undecaprenyl-diphosphate-galactose-rhamnose in the cytosol. Rhamnosyl transferase LPS O antigen biosynthesis, no gene assigned.
- GDP-D-mannose + Undecaprenyl-diphosphate-galactose-rhamnose → GDP + H+ + Undecaprenyl-diphosphate-galactose-rhamnose-mannose in the cytosol. Mannosyl transferase LPS O antigen biosynthesis, no gene assigned.
- Undecaprenyl-diphosphate-galactose-rhamnose-mannose + CDP-abequose → CDP + H+ + Undecaprenyl diphosphate galactose-rhamnose-mannose-abequose in the cytosol. Abequosyl transferase LPS O antigen biosynthesis, no gene assigned.

Genes: WP_083342137.1, WP_074622009.1, WP_074622010.1, WP_074622679.1, WP_083342311.1, WP_074620488.1, WP_074621819.1, WP_074621104.1, WP_074620928.1, WP_074620676.1, WP_043143437.1, WP_043137900.1, WP_083342252.1